One subsystem of Model Exported from COBRA Toolbox (h-escoffier/MetabolicMediaLibrary), a genome-scale metabolic model of Homo sapiens: 284 reactions and 97 genes (part 1 of 2).

- H+ + NADPH + 15-Dehydro-Prostaglandin E1 <=> NADP+ + Prostaglandin E1 in the cytoplasm. Carbonyl Reductase [NADPH] 1 (EC 1.1.1.197), encoded by CBR1. PMID 8740524, 9740676. multiple EC EC 1.1.1.189 EC 1.1.1.197 NJ
- Prostaglandin E1 <=> H2O + Prostaglandin-A1 in the cytoplasm. RE3568 (EC 1.13.11.31), no gene assigned. PMID 234423.
- Prostaglandin-A1 <=> Prostaglandin-C1 in the cytoplasm. RE3556 (EC 5.3.3.9), no gene assigned. PMID 234423.
- Prostaglandin-C1 <=> Prostaglandin-B1 in the cytoplasm. Prostaglandin-A1 Delta-Isomerase (EC 5.3.3.9), no gene assigned. PMID 234423.
- Reduced Glutathione + Prostaglandin-A1 <=> S-(Prostaglandin A1)-Glutathione in the cytoplasm. Glutathione Transferase (EC 2.5.1.18), no gene assigned. PMID 9755286.
- Prostaglandin H1 <=> Prostaglandin E1 in the cytoplasm. Prostaglandin-E Synthase (EC 5.3.99.3), no gene assigned. PMID 9115911, 9732298.
- H2O + Leukotriene C4 <=> Glycine + Leukotriene F4 in the cytoplasm. Leukotriene C4 Carboxypeptidase (EC 2.3.2.2), no gene assigned. PMID 12729612. Converts leukotriene C4 (LTC4) to leukotriene F4 (LTF4). NJ
- H2O + Leukotriene D4 <=> Glycine + Leukotriene E4 in the cytoplasm. Leukotriene D4 Dipeptidase (EC 3.4.14.6), no gene assigned. PMID 11160764, 3001504. Converts leukotriene D4 (LTD4) to leukotriene E4 (LTE4). unknown compartmentalization, cytosolic by default NJ
- L-Glutamate + Leukotriene E4 <=> H2O + Leukotriene F4 in the cytoplasm. Gamma-Glutamyltransferase (EC 2.3.2.2), no gene assigned. PMID 12729612. Converts leukotriene E4 (LTE4) to leukotriene D4 (LTE4). NJ
- Acetyl Coenzyme A + Leukotriene E4 <=> H+ + CoA + N-Acetyl-Leukotriene E4 in the cytoplasm. RE2360, no gene assigned. PMID 10833489, 9526099, 9755286, 9870464.
- Reduced Glutathione + Leukotriene A4 => Leukotriene C4 in the endoplasmic_reticulum. Leukotriene C4 Synthase (EC 4.4.1.20), encoded by LTC4S or MGST3 or LTC4S or MGST2. PMID 11160764.
- H2O + Leukotriene C4 <=> L-Glutamate + Leukotriene D4 in the endoplasmic_reticulum. Gamma-Glutamyltransferase 5 (EC 2.3.2.2), encoded by GGT5. PMID 18357468, 18357469, 6120203. Cleaves the gamma-glutamyl peptide bond of glutathione conjugates, but maybe not glutathione itself. Converts leukotriene C4 (LTC4) to leukotriene D4 (LTD4). NJ
- Oxygen + Arachidonate + H+ + NADPH => H2O + NADP+ + 12 Hydroxy Arachidonic Acid in the endoplasmic_reticulum. Cytochrome P450 4B1 (EC 1.14.14.1), encoded by CYP2F1. PMID 11996015, 15579107, 2574990. _12 hydroxylation of arachidonic acid NJ
- Oxygen + Arachidonate + H+ + NADPH => H2O + NADP+ + W-Hydroxyl Arachidonic Acid in the endoplasmic_reticulum. Cytochrome P450 4F12/4F2 (EC 1.14.14.1), encoded by CYP4F12. PMID 15579107. omega hydroxylation of arachidonic acid NJ
- Oxygen + H+ + NADPH + Leukotriene B4 => H2O + NADP+ + W-Hydroxyl Leukotriene B4 in the endoplasmic_reticulum. Cytochrome P450 4F12/4F2 (EC 1.14.14.1), encoded by CYP4F3 or CYP4F2 or CYP4F12. PMID 15145985, 15579107, 8026587, 8486631. omega hydroxylation of leukotriene B4 - see CYP4F3 NJ
- 1.5 Oxygen + NADPH + W-Hydroxyl Leukotriene B4 => 2 H2O + NADP+ + W-Carboxy Leukotriene B4 in the endoplasmic_reticulum. Cytochrome P450 Leukotriene B4, no gene assigned. PMID 11160764, 2172735, 3001504. further oxidation of omega hydroxy LTB4 (leukotriene B4) stoichiometry inferrered - explicity primary literature refs not found NJ
- H2O + NAD+ + 20-Oxo-Leukotriene B4 <=> 2 H+ + NADH + W-Carboxy Leukotriene B4 in the endoplasmic_reticulum. Aldehyde Dehydrogenase (NAD+) (EC 1.2.1.3), encoded by ALDH3A2 or ALDH3A1. PMID 11368003, 9799565, 9862787.
- H2O + H+ + W-Carboxy Leukotriene B4 <=> 20-Trihydroxy-Leukotriene-B4 in the endoplasmic_reticulum. RE3016 (EC 1.1.1.2), no gene assigned. PMID 11368003, 9799565, 9862787.
- ATP + CoA + W-Carboxy Leukotriene B4 <=> AMP + Diphosphate + 20 Coenzyme A-20-Oxo-Leukotriene B4 in the endoplasmic_reticulum. Long-Chain-Fatty-Acid- Coenzyme A Ligase (EC 6.2.1.3), encoded by SLC27A2 or ACSL4 or ACSL3 or ACSL1 or ACSL5 or ACSL6. PMID 9784915. IT - fixed proton
- NAD+ + W-Hydroxyl Leukotriene B4 <=> H+ + NADH + 20-Oxo-Leukotriene B4 in the endoplasmic_reticulum. Alcohol Dehydrogenase (EC 1.1.1.1), no gene assigned. PMID 11368003, 9799565, 9862787.
- H2O + 20-Oxo-Leukotriene B4 <=> 20-Dihydroxyleukotriene B4 in the endoplasmic_reticulum. RE3017 (EC 1.3.3.6), no gene assigned. PMID 11368003, 9799565, 9862787.
- Oxygen + H+ + NADPH + 20-Dihydroxyleukotriene B4 => H2O + NADP+ + 20-Trihydroxy-Leukotriene-B4 in the endoplasmic_reticulum. Leukotriene-B4 20-Monooxygenase (EC 1.14.13.30), encoded by CYP4F2 or CYP4F3 or CYP4F22. PMID 11368003, 9799565, 9862787.
- Oxygen + H+ + NADPH + W-Hydroxyl Leukotriene B4 => H2O + NADP+ + 20-Dihydroxyleukotriene B4 in the endoplasmic_reticulum. Leukotriene-B4 20-Monooxygenase (EC 1.14.13.30), encoded by CYP4F2 or CYP4F3 or CYP4F22. PMID 11368003, 9799565, 9862787.
- Oxygen + Arachidonate + H+ + NADPH => H2O + NADP+ + 18 Hydroxy Arachidonic Acid in the endoplasmic_reticulum. Cytochrome P450 4F8 (EC 1.14.14.1), encoded by CYP4F8. PMID 10405341, 15579107. w-2 hydroxylation of arachidonic acid -> 19R-Hydroxyprostaglandins NJ
- 2 Oxygen + Arachidonate + H+ + NADPH => H2O + NADP+ + Prostaglandin H2 in the endoplasmic_reticulum. Prostaglandin G/H Synthase (EC 1.14.99.1), encoded by PTGS2 or PTGS1. PMID 14511332, 1907252.
- Prostaglandin H2 <=> Prostaglandin D2 in the endoplasmic_reticulum. Prostaglandin-H2 D-Isomerase [Precursor] (EC 5.3.99.2), encoded by PTGDS or HPGDS. PMID 9065498, 9353279. noted on RER, but also cytoplasmic structures NJ
- Prostaglandin D2 <=> H2O + Prostaglandin J2 in the endoplasmic_reticulum. RE2079, no gene assigned. PMID 10200320, 11786541, 8521498, 9755286.
- Prostaglandin J2 <=> Delta12-Prostaglandin J2 in the endoplasmic_reticulum. RE3421, no gene assigned. PMID 11786541, 8521498.
- Prostaglandin D2 <=> H2O + Delta12-Prostaglandin J2 in the endoplasmic_reticulum. RE3524 (EC 3.3.2.6), no gene assigned. PMID 9755286.
- Reduced Glutathione + Delta12-Prostaglandin J2 <=> S-(9-Deoxy-Delta9,12-Prostaglandin D2)-Glutathione in the endoplasmic_reticulum. Glutathione Transferase (EC 2.5.1.18), encoded by MGST3 or MGST2 or MGST1. PMID 9755286.
- Reduced Glutathione + Prostaglandin J2 <=> S-(Prostaglandin J2)-Glutathione in the endoplasmic_reticulum. Glutathione Transferase (EC 2.5.1.18), encoded by MGST3 or MGST2 or MGST1. PMID 9755286.
- 2 H+ + Prostaglandin D2 <=> H2O + 9-Deoxy-Delta12-Prostaglandin D2 in the endoplasmic_reticulum. RE3535 (EC 1.13.11.34), no gene assigned. PMID 9755286.
- Reduced Glutathione + 9-Deoxy-Delta12-Prostaglandin D2 <=> S-(9-Deoxy-Delta12-Prostaglandin D2)-Glutathione in the endoplasmic_reticulum. Glutathione Transferase (EC 2.5.1.18), encoded by MGST3 or MGST2 or MGST1. PMID 9755286.
- Prostaglandin H2 <=> Prostaglandin E2 in the endoplasmic_reticulum. Prostaglandin E Synthase (EC 5.3.99.3), encoded by PTGES2 or PTGES2 or PTGES or PTGES2 or PTGES or PTGES2. PMID 11847219.
- Prostaglandin H2 <=> Prostaglandin I2 in the endoplasmic_reticulum. Prostaglandin I2 Synthase (EC 5.3.99.4), encoded by PTGIS. PMID 2120373, 2491846.
- H2O + Prostaglandin I2 <=> 6-Oxo-Prostaglandin F1Alpha in the endoplasmic_reticulum. RE2958, no gene assigned. PMID 10534257.
- Prostaglandin H2 => Thromboxane A2 in the endoplasmic_reticulum. Thromboxane-A Synthase (EC 5.3.99.5), encoded by TBXAS1. PMID 10903770, 2491846, 7811713.
- H2O + Thromboxane A2 <=> 9S,11,15S-Trihydroxy-Thromboxa-5Z,13E-Dien-1-Oic Acid in the endoplasmic_reticulum. HMR 1315, no gene assigned.
- H2O + Anandamide <=> Arachidonate + Ethanolamine in the cytoplasm. RE1978, no gene assigned. PMID 11585048, 12023533, 12060782.
- Oxygen + Arachidonate => 12-Hydroperoxyeicosa-5,8,10,14-tetraenoate in the cytoplasm. Arachidonate 12-Lipoxygenase (EC 1.13.11.31), encoded by ALOX12. PMID 2217179, 2377602.
- Oxygen + Arachidonate => 12R-Hydroperoxyeicosatetraenoate in the cytoplasm. Arachidonate 12-Lipoxygenase R (EC 1.13.11.31), encoded by ALOX12B. PMID 9618483.
- Oxygen + Arachidonate => 15S-Hydroperoxyeicosatetraenoate in the cytoplasm. Arachidonate 15-Lipoxygenase (EC 1.13.11.33), encoded by ALOX15B or ALOX15. PMID 11839751. Converts arachidonic acid to 15S-hydroperoxyeicosatetraenoic acid. Also acts on C-12 of arachidonate as well as on linoleic acid. NJ
- 15S-Hydroperoxyeicosatetraenoate <=> H2O + 15(S)-(15R)-15-Hydroxyeicosa-5Z,8Z,11Z,13E,17Z-Pentaenoate in the cytoplasm. RE3490 (EC 3.1.2.2), no gene assigned. PMID 11034610.
- Oxygen + Arachidonate => 5(S)-Hydroperoxyeicosatetraenoic Acid in the cytoplasm. Arachidonate 5-Lipoxygenase (EC 1.13.11.34), encoded by ALOX5. PMID 2829172. cofactors + usage still not clear see version ALOX5b for ATP concomittant hydrolysis - literature notes in vitro requirement for Ca and ATP for activity in addition to Fe
- 5(S)-Hydroperoxyeicosatetraenoic Acid => H2O + Leukotriene A4 in the cytoplasm. Arachidonate 5-Lipoxygenase (EC 1.13.11.34), encoded by ALOX5. PMID 11160764.
- H2O + Leukotriene A4 => Leukotriene B4 in the cytoplasm. Leukotriene A-4 Hydrolase (EC 3.3.2.6), encoded by LTA4H. PMID 7918238.
- NAD+ + Leukotriene B4 <=> H+ + NADH + 12-Oxo-Leukotriene B4 in the cytoplasm. Carbonyl Reductase (NADPH) (EC 1.1.1.184), encoded by CBR3 or CBR1. PMID 11368003, 9799565, 9862787.
- Reduced Glutathione + 12-Oxo-Leukotriene B4 <=> 12-Oxo-C-Ltb3 in the cytoplasm. Glutathione Transferase (EC 2.5.1.18), no gene assigned. PMID 8244977.
- H+ + NADPH + 12-Oxo-C-Ltb3 <=> NADP+ + 10,11-Dihydro-12R-Hydroxy-Leukotriene C4 in the cytoplasm. Carbonyl Reductase (NADPH) (EC 1.1.1.184), encoded by CBR3 or CBR1. PMID 8244977.
- Oxygen + H+ + NADPH + 12-Oxo-Leukotriene B4 => H2O + NADP+ + 12-Oxo-20-Hydroxy-Leukotriene B4 in the cytoplasm. Leukotriene-B4 20-Monooxygenase (EC 1.14.13.30), no gene assigned. PMID 11368003, 9799565, 9862787.
- Oxygen + H+ + NADPH + 12-Oxo-20-Hydroxy-Leukotriene B4 => H2O + NADP+ + 12-Oxo-20-Dihydroxy-Leukotriene B4 in the cytoplasm. Leukotriene-B4 20-Monooxygenase (EC 1.14.13.30), no gene assigned. PMID 11368003, 9799565, 9862787.
- Oxygen + H+ + NADPH + 12-Oxo-20-Dihydroxy-Leukotriene B4 => H2O + NADP+ + 12-Oxo-20-Trihydroxy-Leukotriene B4 in the cytoplasm. Leukotriene-B4 20-Monooxygenase (EC 1.14.13.30), no gene assigned. PMID 11368003, 9799565, 9862787.
- 12-Oxo-20-Trihydroxy-Leukotriene B4 <=> H2O + H+ + 12-Oxo-20-Carboxy-Leukotriene B4 in the cytoplasm. RE3022 (EC 5.3.3.8), no gene assigned. PMID 11368003, 9799565, 9862787.
- H+ + NADPH + 12-Oxo-20-Carboxy-Leukotriene B4 <=> NADP+ + 12-Oxo-10,11-Dihydro-20-Cooh-Ltb4 in the cytoplasm. Carbonyl Reductase (NADPH) (EC 1.1.1.184), encoded by CBR3 or CBR1. PMID 8244977, 9862787.
- 12-Oxo-20-Dihydroxy-Leukotriene B4 <=> H2O + 12,20-Dioxo-Leukotriene B4 in the cytoplasm. RE3021 (EC 1.1.1.35), no gene assigned. PMID 11368003, 9799565, 9862787.
- H+ + NADH + 12-Oxo-Leukotriene B4 <=> NAD+ + 10,11-Dihydro-12-Oxo-Ltb4 in the cytoplasm. RE3430 (EC 1.4.3.6), encoded by CBR1. PMID 8244977, 9862787.
- H+ + NADPH + 10,11-Dihydro-12-Oxo-Ltb4 <=> NADP+ + 10,11-Dihydro-Leukotriene B4 in the cytoplasm. Carbonyl Reductase (NADPH) (EC 1.1.1.184), encoded by CBR3 or CBR1. PMID 8244977, 9862787.
- 10,11-Dihydro-Leukotriene B4 <=> 10,11-Dihydro-12-Epi-Leukotriene B4 in the cytoplasm. RE3431 (EC 2.5.1.10), no gene assigned. PMID 8244977, 9862787.
- Oxygen + H+ + NADPH + 10,11-Dihydro-12-Epi-Leukotriene B4 => H2O + NADP+ + 20-Oh-10,11-Dihydro-Leukotriene B4 in the cytoplasm. Leukotriene-B4 20-Monooxygenase (EC 1.14.13.30), no gene assigned. PMID 8244977, 9862787.
- Oxygen + H+ + NADPH + 20-Oh-10,11-Dihydro-Leukotriene B4 => H2O + NADP+ + 10,11-Dihydro-20-Dihydroxy-Leukotriene B4 in the cytoplasm. Leukotriene-B4 20-Monooxygenase (EC 1.14.13.30), no gene assigned. PMID 8244977, 9862787.
- Oxygen + H+ + NADPH + 10,11-Dihydro-20-Dihydroxy-Leukotriene B4 => H2O + NADP+ + 10,11-Dihydro-20-Trihydroxy-Leukotriene B4 in the cytoplasm. Leukotriene-B4 20-Monooxygenase (EC 1.14.13.30), no gene assigned. PMID 8244977, 9862787.
- 10,11-Dihydro-20-Trihydroxy-Leukotriene B4 <=> H2O + H+ + 20-COOH-10,11-Dihydro-Leukotriene B4 in the cytoplasm. RE3437 (EC 2.3.1.16), no gene assigned. PMID 8244977, 9862787.
- H+ + NADPH + W-Carboxy Leukotriene B4 <=> NADP+ + 20-COOH-10,11-Dihydro-Leukotriene B4 in the cytoplasm. Carbonyl Reductase (NADPH) (EC 1.1.1.184), encoded by CBR3 or CBR1. PMID 8847485, 9862787.
- ATP + CoA + 10,11-Dihydro-Leukotriene B4 <=> AMP + Diphosphate + 10,11-Dihydro-Ltb4 Coenzyme A in the cytoplasm. Long-Chain-Fatty-Acid- Coenzyme A Ligase (EC 6.2.1.3), encoded by ACSL6. PMID 9784915.
- 2 Oxygen + H+ + NADPH + Arachidonate => H2O + NADP+ + Prostaglandin H2 in the cytoplasm. Prostaglandin G/H Synthase (EC 1.14.99.1), encoded by PTGS2 or PTGS1. PMID 14511332, 1907252.
- Prostaglandin H2 <=> Prostaglandin D2 in the cytoplasm. Prostaglandin-H2 D-Isomerase [Precursor] (EC 5.3.99.2), encoded by PTGDS or HPGDS. PMID 9065498, 9353279. noted on RER, but also cytoplasmic structures NJ
- Prostaglandin D2 <=> H2O + 15-Deoxy-Pgd2 in the cytoplasm. RE3422 (EC 1.4.3.6), no gene assigned. PMID 11786541, 8521498.
- H+ + NADPH + Prostaglandin D2 <=> NADP+ + Prostaglandin F2Alpha in the cytoplasm. (5Z, 13E)- (15S)-9Alpha, 11Alpha, 15-Trihydroxyprosta-5, 13-Dienoate:NADP+ 11-Oxidoreductase (EC 1.1.1.188), encoded by AKR1C3.
- NADP+ + Prostaglandin F2Alpha <=> H+ + NADPH + Prostaglandin H2 in the cytoplasm. Prostaglandin-F Synthase (EC 1.1.1.188), no gene assigned. PMID 12543809, 7948008.
- Prostaglandin H2 <=> 2 H+ + Malonic Dialdehyde + (12S)-12-hydroxyheptadeca-5,8,10-trienoic acid (12S-HHT) in the cytoplasm. Thromboxane-A Synthase (EC 5.3.99.5), no gene assigned. PMID 11097184, 6440597, 6812567.
- Prostaglandin H2 => Prostaglandin E2 in the cytoplasm. Prostaglandin-E Synthase (EC 5.3.99.3), encoded by PTGES3 or PTGES2 or PTGES. PMID 10922363.
- H+ + NADPH + Prostaglandin E2 => NADP+ + Prostaglandin F2Alpha in the cytoplasm. Carbonyl Reductase [NADPH] 1 (EC 1.1.1.197), encoded by CBR1. PMID 8740524, 9740676. multiple EC EC 1.1.1.189 EC 1.1.1.197 NJ
- NAD+ + Prostaglandin F2Alpha <=> H+ + NADH + 15-Keto-Prostaglandin F2A in the cytoplasm. Formation of 15-Keto-Prostaglandin F2A (EC 1.1.1.141, 1.1.1.196), encoded by HPGD. PMID 21962087. smiley solution for gap filling
- NAD+ + Prostaglandin F2Alpha => H+ + NADH + Prostaglandin H2 in the cytoplasm. HMR 1325 (EC 1.1.1.188), encoded by AKR1C3.
- H+ + NADH + 9S,11R-Dihydroxy-15-Oxo-5Z,13E-Prostadienoic Acid <=> NAD+ + Prostaglandin F2Alpha in the cytoplasm. (5Z, 13E)- (15S)-9Alpha, 11Alpha, 15-Trihydroxyprosta-5, 13-Dienoate:NAD+ 15-Oxidoreductase, no gene assigned.
- H2O + Prostaglandin Pge2 1-Glyceryl Ester <=> H+ + Prostaglandin E2 + Glycerol in the cytoplasm. RE2067 (EC 3.1.1.2), no gene assigned. PMID 11447235.
- H2O + Prostaglandin Pge2 3-Glyceryl Ester <=> H+ + Prostaglandin E2 + Glycerol in the cytoplasm. RE2068, no gene assigned. PMID 11447235.
- H2O + Prostaglandin Pge2 Glyceryl Ester <=> H+ + Prostaglandin E2 + Glycerol in the cytoplasm. HMR_1341 (EC 3.1.-.-), no gene assigned. PMID 11447235.
- Prostaglandin E2 <=> H2O + Prostaglandin-B2 in the cytoplasm. RE2069, no gene assigned. PMID 11447235.
- Prostaglandin-C2 <=> Prostaglandin-B2 in the cytoplasm. Prostaglandin-A1 Delta-Isomerase (EC 5.3.3.9), no gene assigned. PMID 234423.
- H2O + Prostaglandin-A2 <=> Prostaglandin E2 in the cytoplasm. HMR 1321 (EC 4.2.1.-), encoded by RPP14 or SCARF2. PMID 10200320, 234423.
- H2O + Prostaglandin J2 <=> Prostaglandin D2 in the cytoplasm. HMR 1332 (EC 1.1.1.184, 1.1.1.189), no gene assigned. PMID 9755286, 10200320, 10200320, 11786541, 8521498, 8521498, 11786541.
- H+ + NADPH + 9S-Hydroxy-11,15-Dioxo-5Z,13E-Prostadienoic Acid <=> NADP+ + Prostaglandin D2 in the cytoplasm. (5Z, 13E)- (15S)-9Alpha, 15-Dihydroxy-11-Oxoprosta-5, 13-Dienoate:NADP+ 15-Oxidoreductase, no gene assigned.
- H2O + 9S-Hydroxy-11-Oxo-5Z,12E,14E-Prostatrienoic Acid <=> Prostaglandin D2 in the cytoplasm. HMR_1338 (EC 5.3.99.2), no gene assigned.
- H2O + 9-Deoxy-Delta12-Prostaglandin D2 <=> 2 H+ + Prostaglandin D2 in the cytoplasm. HMR_1383 (EC 6.3.4.14), no gene assigned. PMID 9755286.
- 5 H+ + 3 Arachidonate + 5 Superoxide <=> 4 H2O + 3 9-Peroxy-5Z,7E,11Z,14Z-Eicosatetraenoate in the cytoplasm. RE3449C, no gene assigned. PMID 2123555.
- Oxygen + L-Ascorbate + 9-Peroxy-5Z,7E,11Z,14Z-Eicosatetraenoate => Monodehydroascorbate + 9,11-Cycloperoxy-5-Hydroperoxy-6E,14Z-Eicosadienoate in the cytoplasm. RE3451C, no gene assigned. PMID 2123555.
- 2 H+ + 2 L-Ascorbate + 9,11-Cycloperoxy-5-Hydroperoxy-6E,14Z-Eicosadienoate => H2O + 2 Dehydroascorbide + 5,9,11-Trihydroxyprosta-6E,14Z-Dien-1-Oate in the cytoplasm. RE3450C, no gene assigned. PMID 2123555.
- 5 H+ + 3 Arachidonate + 5 Superoxide <=> 4 H2O + 3 12-Peroxy-5Z,8Z,10E,14Z-Eicosatetraenoate in the cytoplasm. RE3452C, no gene assigned. PMID 2123555.
- Oxygen + L-Ascorbate + 12-Peroxy-5Z,8Z,10E,14Z-Eicosatetraenoate => Monodehydroascorbate + 11,15-Cyclo-12,14-Cycloperoxy-8-Hydroperoxy-5Z,9E-Eicosadienoic in the cytoplasm. RE3454C, no gene assigned. PMID 2123555.
- 4 H+ + 11,15-Cyclo-12,14-Cycloperoxy-8-Hydroperoxy-5Z,9E-Eicosadienoic <=> H2O + 11,15-Cyclo-8,12,14-Trihydroxy-(5Z,9E)-Eicosadienoic Acid in the cytoplasm. RE3453C, no gene assigned. PMID 2123555.
- 5 Oxygen + 4 Arachidonate => 2 H2O + 4 8-Peroxy-5Z,9E,11Z,14Z-Eicosatetraenoate in the cytoplasm. RE3455C, no gene assigned. PMID 2123555.
- Oxygen + L-Ascorbate + 8-Peroxy-5Z,9E,11Z,14Z-Eicosatetraenoate => Monodehydroascorbate + 5,9-Cyclo-6,8-Cycloperoxy-12-Hydroperoxy-(10E,14Z)-Eicosadienoic Acid in the cytoplasm. RE3457C, no gene assigned. PMID 2123555.
- 2 H+ + 2 L-Ascorbate + 5,9-Cyclo-6,8-Cycloperoxy-12-Hydroperoxy-(10E,14Z)-Eicosadienoic Acid => H2O + 2 Dehydroascorbide + 5,9-Cyclo-6,8,12-Trihydroxy-(10E,14Z)-Eicosadienoic Acid in the cytoplasm. RE3456C, no gene assigned. PMID 2123555.
- 5 H+ + 3 Arachidonate + 5 Superoxide <=> 4 H2O + 3 11-Peroxy-5Z,8Z,12E,14Z-Eicosatetraenoate in the cytoplasm. RE3458C, no gene assigned. PMID 2123555.
- Oxygen + L-Ascorbate + 11-Peroxy-5Z,8Z,12E,14Z-Eicosatetraenoate => Monodehydroascorbate + 9,11-Cycloperoxy-15-Hydroperoxy-5Z,13E-Eicosadienoate in the cytoplasm. RE3460C, no gene assigned. PMID 2123555.
- 4 H+ + 9,11-Cycloperoxy-15-Hydroperoxy-5Z,13E-Eicosadienoate <=> H2O + 9,11,15-Trihydroxyprosta-5Z,13E-Dien-1-Oate in the cytoplasm. RE3459C, no gene assigned. PMID 2123555.
- H2O + 1-Lyso-2-Arachidonoyl-Phosphatidate <=> Orthophosphate + 2-Arachidonoylglycerol in the cytoplasm. Phosphatidate Phosphatase (EC 3.1.3.4), encoded by PLPP1 or PLPP3. PMID 11641243.
- Oxygen + 2-Arachidonoylglycerol => 12-Hydroperoxyeicosatetraenoate Glyceryl Ester in the cytoplasm. Prostaglandin-Endoperoxide Synthase (EC 1.14.99.1), no gene assigned. PMID 12244105.
- H2O + 1-Lyso-2-Arachidonoyl-Phosphatidate <=> Orthophosphate + 2-Arachidonoylglycerol in the Golgi. Phosphatidate Phosphatase (EC 3.1.3.4), encoded by PLPP3. PMID 11641243.
- H2O + 1-Lyso-2-Arachidonoyl-Phosphatidate <=> Orthophosphate + 2-Arachidonoylglycerol in the endoplasmic_reticulum. Phosphatidate Phosphatase (EC 3.1.3.4), encoded by PLPP3. PMID 11641243.
- Oxygen + 2-Arachidonoylglycerol => 12-Hydroperoxyeicosatetraenoate Glyceryl Ester in the endoplasmic_reticulum. Prostaglandin-Endoperoxide Synthase (EC 1.14.99.1), encoded by PTGS1 or PTGS2. PMID 12244105.
- Prostaglandin E2 <=> H2O + Prostaglandin-A2 in the mitochondrion. RE2078, no gene assigned. PMID 10200320, 234423.
- Reduced Glutathione + Prostaglandin-A2 <=> S-(Prostaglandin A2)-Glutathione in the mitochondrion. Glutathione Transferase (EC 2.5.1.18), encoded by GSTZ1 or MGST1 or GSTK1. PMID 9755286.
- Acetyl Coenzyme A + Leukotriene E4 <=> CoA + H+ + N-Acetyl-Leukotriene E4 in the nucleus. RE2360 (EC 2.3.1.1), encoded by NAA10. PMID 10833489, 9526099, 9755286, 9870464.
- NAD+ + Leukotriene B4 <=> H+ + NADH + 12-Oxo-Leukotriene B4 in the mitochondrion. Carbonyl Reductase (NADPH) (EC 1.1.1.184), encoded by DHRS4. PMID 11368003, 9799565, 9862787.
- Reduced Glutathione + 12-Oxo-Leukotriene B4 <=> 12-Oxo-C-Ltb3 in the mitochondrion. Glutathione Transferase (EC 2.5.1.18), encoded by GSTZ1 or MGST1 or GSTK1. PMID 8244977.
- H+ + NADPH + 12-Oxo-C-Ltb3 <=> NADP+ + 10,11-Dihydro-12R-Hydroxy-Leukotriene C4 in the mitochondrion. Carbonyl Reductase (NADPH) (EC 1.1.1.184), encoded by DHRS4. PMID 8244977.
- H+ + NADH + 12-Oxo-Leukotriene B4 <=> NAD+ + 10,11-Dihydro-12-Oxo-Ltb4 in the mitochondrion. RE3430 (EC 1.14.13.30), no gene assigned. PMID 8244977, 9862787.
- H+ + NADPH + 10,11-Dihydro-12-Oxo-Ltb4 <=> NADP+ + 10,11-Dihydro-12-Epi-Leukotriene B4 in the mitochondrion. Carbonyl Reductase (NADPH) (EC 1.1.1.184), encoded by DHRS4. PMID 8244977, 9862787.
- CoA + ATP + 10,11-Dihydro-12-Epi-Leukotriene B4 <=> AMP + Diphosphate + 10,11-Dihydro-Ltb4 Coenzyme A in the mitochondrion. Long-Chain-Fatty-Acid- Coenzyme A Ligase (EC 6.2.1.3), encoded by ACSL4 or ACSL3 or ACSL1 or ACSL5 or ACSL6. PMID 9784915. IT - fixed proton
- Oxygen + 10,11-Dihydro-Ltb4 Coenzyme A => Hydrogen Peroxide + 5(S),12(R)-Dihydroxy-Eicosa-2,8-Trans-6,14-Cis-Tetraenoyl Coenzyme A in the mitochondrion. Acyl Coenzyme A Oxidase (EC 1.3.3.6), encoded by ACOX1. PMID 11368003, 9862787.
- H2O + 5(S),12(R)-Dihydroxy-Eicosa-2,8-Trans-6,14-Cis-Tetraenoyl Coenzyme A <=> 3(S),5(S),12(R)-Trihydroxy-Eicosa-8-Trans-6,14-Cis-Trienoyl Coenzyme A in the mitochondrion. Enoyl Coenzyme A Hydratase (EC 4.2.1.17), encoded by ECHS1 or HADHA or EHHADH or HADHB. PMID 11368003, 9862787.
- NAD+ + 3(S),5(S),12(R)-Trihydroxy-Eicosa-8-Trans-6,14-Cis-Trienoyl Coenzyme A <=> H+ + NADH + 3-Oxo-5(S),12(R)-Dihydroxy-Eicosa-8-Trans-6,14-Cis-Trienoyl Coenzyme A in the mitochondrion. 3-Hydroxyacyl Coenzyme A Dehydrogenase (EC 1.1.1.35), encoded by HSD17B4 or EHHADH or HADH or HSD17B10. PMID 11368003, 9862787.
- CoA + 3-Oxo-5(S),12(R)-Dihydroxy-Eicosa-8-Trans-6,14-Cis-Trienoyl Coenzyme A <=> Acetyl Coenzyme A + 3(S),10(R)-Oh-Octadeca-6-Trans-4,12-Cis-Trienoyl Coenzyme A in the mitochondrion. Acetyl Coenzyme A C-Acyltransferase (EC 2.3.1.16), encoded by ACAA2 or HADHB or HADHA. PMID 11368003, 9862787.
- H2O + 3(S),10(R)-Oh-Octadeca-6-Trans-4,12-Cis-Trienoyl Coenzyme A <=> H+ + CoA + 3(S),10(R)-Oh-Octadeca-6-Trans-4,12-Cis-Trienoate in the mitochondrion. Palmitoyl Coenzyme A Hydrolase (EC 3.1.2.2), encoded by ACOT2 or ACOT7. PMID 11673457. IT - fixed proton
- CoA + 3,5-Dioxo-12(R)-Hydroxy-Eicosa-8E,10E,14Z-Trienoyl Coenzyme A <=> Acetyl Coenzyme A + 3-Oxo-10(R)-Hydroxy-Octadeca-6E,8E,12Z-Trienoyl Coenzyme A in the mitochondrion. Acetyl Coenzyme A C-Acyltransferase (EC 2.3.1.16), encoded by ACAA2 or HADHB or HADHA. PMID 7649996.
- H2O + 3-Oxo-10(R)-Hydroxy-Octadeca-6E,8E,12Z-Trienoyl Coenzyme A <=> H+ + CoA + 3-Oxo-10(R)-Hydroxy-Octadeca-6E,8E,12Z-Trienoate in the mitochondrion. Palmitoyl Coenzyme A Hydrolase (EC 3.1.2.2), encoded by ACOT2 or ACOT7. PMID 11673457. IT - fixed proton
- CoA + 3,5-Dioxo-12(S)-Hydroxy-Eicosa-8E,10E,14Z-Trienoyl Coenzyme A <=> Acetyl Coenzyme A + 3-Oxo-10(S)-Hydroxy-Octadeca-6E,8E,12Z-Trienoyl Coenzyme A in the mitochondrion. Acetyl Coenzyme A C-Acyltransferase (EC 2.3.1.16), encoded by ACAA2 or HADHB or HADHA. PMID 7649996.
- H2O + 3-Oxo-10(S)-Hydroxy-Octadeca-6E,8E,12Z-Trienoyl Coenzyme A <=> H+ + CoA + 3-Oxo-10(S)-Hydroxy-Octadeca-6E,8E,12Z-Trienoate in the mitochondrion. Palmitoyl Coenzyme A Hydrolase (EC 3.1.2.2), encoded by ACOT2 or ACOT7. PMID 11673457. IT - fixed proton
- CoA + 18,20-Dioxo-20 Coenzyme A-Leukotriene B4 <=> Acetyl Coenzyme A + 18 Coenzyme A-18-Oxo-Dinorleukotriene B4 in the mitochondrion. Acetyl Coenzyme A C-Acyltransferase (EC 2.3.1.16), encoded by ACAA2 or HADHB or HADHA. PMID 12054595.
- H2O + 18 Coenzyme A-18-Oxo-Dinorleukotriene B4 <=> H+ + CoA + Omega-Carboxy-Trinor-Leukotriene B4 in the mitochondrion. Palmitoyl Coenzyme A Hydrolase (EC 3.1.2.2), encoded by ACOT2 or ACOT7. PMID 11673457. IT - fixed proton
- NAD+ + Leukotriene B4 <=> H+ + NADH + 12-Oxo-Leukotriene B4 in the endoplasmic_reticulum. Carbonyl Reductase (NADPH) (EC 1.1.1.184), no gene assigned. PMID 11368003, 9799565, 9862787.
- Reduced Glutathione + 12-Oxo-Leukotriene B4 <=> 12-Oxo-C-Ltb3 in the endoplasmic_reticulum. Glutathione Transferase (EC 2.5.1.18), encoded by MGST3 or MGST2 or MGST1. PMID 8244977.
- Oxygen + H+ + NADPH + 12-Oxo-Leukotriene B4 => H2O + NADP+ + 12-Oxo-20-Hydroxy-Leukotriene B4 in the endoplasmic_reticulum. Leukotriene-B4 20-Monooxygenase (EC 1.14.13.30), encoded by CYP4F2 or CYP4F3 or CYP4F22. PMID 11368003, 9799565, 9862787.
- Oxygen + H+ + NADPH + 12-Oxo-20-Hydroxy-Leukotriene B4 => H2O + NADP+ + 12-Oxo-20-Dihydroxy-Leukotriene B4 in the endoplasmic_reticulum. Leukotriene-B4 20-Monooxygenase (EC 1.14.13.30), encoded by CYP4F2 or CYP4F3 or CYP4F22. PMID 11368003, 9799565, 9862787.
- Oxygen + H+ + NADPH + 12-Oxo-20-Dihydroxy-Leukotriene B4 => H2O + NADP+ + 12-Oxo-20-Trihydroxy-Leukotriene B4 in the endoplasmic_reticulum. Leukotriene-B4 20-Monooxygenase (EC 1.14.13.30), encoded by CYP4F2 or CYP4F3 or CYP4F22. PMID 11368003, 9799565, 9862787.
- NAD+ + Leukotriene B4 <=> H+ + NADH + 12-Oxo-Leukotriene B4 in the peroxisome. Carbonyl Reductase (NADPH) (EC 1.1.1.184), encoded by DHRS4. PMID 11368003, 9799565, 9862787.
- Reduced Glutathione + 12-Oxo-Leukotriene B4 <=> 12-Oxo-C-Ltb3 in the peroxisome. Glutathione Transferase (EC 2.5.1.18), encoded by GSTK1. PMID 8244977.
- H+ + NADPH + 12-Oxo-C-Ltb3 <=> NADP+ + 10,11-Dihydro-12R-Hydroxy-Leukotriene C4 in the peroxisome. Carbonyl Reductase (NADPH) (EC 1.1.1.184), encoded by DHRS4. PMID 8244977.
- H+ + NADH + 12-Oxo-Leukotriene B4 <=> NAD+ + 10,11-Dihydro-12-Oxo-Ltb4 in the peroxisome. RE3430 (EC 1.14.13.30), no gene assigned. PMID 8244977, 9862787.
- H+ + NADPH + 10,11-Dihydro-12-Oxo-Ltb4 <=> NADP+ + 10,11-Dihydro-12-Epi-Leukotriene B4 in the peroxisome. Carbonyl Reductase (NADPH) (EC 1.1.1.184), encoded by DHRS4. PMID 8244977, 9862787.
- CoA + ATP + 10,11-Dihydro-12-Epi-Leukotriene B4 <=> AMP + Diphosphate + 10,11-Dihydro-Ltb4 Coenzyme A in the peroxisome. Long-Chain-Fatty-Acid- Coenzyme A Ligase (EC 6.2.1.3), encoded by SLC27A2 or ACSL4 or ACSL3 or ACSL1 or ACSL5 or ACSL6. PMID 9784915. IT - fixed proton
- Oxygen + 10,11-Dihydro-Ltb4 Coenzyme A => Hydrogen Peroxide + 5(S),12(R)-Dihydroxy-Eicosa-2,8-Trans-6,14-Cis-Tetraenoyl Coenzyme A in the peroxisome. Acyl Coenzyme A Oxidase (EC 1.3.3.6), encoded by ACOX3 or ACAA1 or ACOX2 or ACOX1. PMID 11368003, 9862787.
- H2O + 5(S),12(R)-Dihydroxy-Eicosa-2,8-Trans-6,14-Cis-Tetraenoyl Coenzyme A <=> 3(S),5(S),12(R)-Trihydroxy-Eicosa-8-Trans-6,14-Cis-Trienoyl Coenzyme A in the peroxisome. Enoyl Coenzyme A Hydratase (EC 4.2.1.17), encoded by EHHADH. PMID 11368003, 9862787.
- NAD+ + 3(S),5(S),12(R)-Trihydroxy-Eicosa-8-Trans-6,14-Cis-Trienoyl Coenzyme A <=> H+ + NADH + 3-Oxo-5(S),12(R)-Dihydroxy-Eicosa-8-Trans-6,14-Cis-Trienoyl Coenzyme A in the peroxisome. 3-Hydroxyacyl Coenzyme A Dehydrogenase (EC 1.1.1.35), encoded by HSD17B4 or EHHADH. PMID 11368003, 9862787.
- CoA + 3-Oxo-5(S),12(R)-Dihydroxy-Eicosa-8-Trans-6,14-Cis-Trienoyl Coenzyme A <=> Acetyl Coenzyme A + 3(S),10(R)-Oh-Octadeca-6-Trans-4,12-Cis-Trienoyl Coenzyme A in the peroxisome. Acetyl Coenzyme A C-Acyltransferase (EC 2.3.1.16), encoded by ACAA1. PMID 11368003, 9862787.
- H2O + 3(S),10(R)-Oh-Octadeca-6-Trans-4,12-Cis-Trienoyl Coenzyme A <=> H+ + CoA + 3(S),10(R)-Oh-Octadeca-6-Trans-4,12-Cis-Trienoate in the peroxisome. Palmitoyl Coenzyme A Hydrolase (EC 3.1.2.2), encoded by ACOT8 or ACOT4 or BAAT. PMID 11673457. IT - fixed proton
- CoA + 3,5-Dioxo-12(R)-Hydroxy-Eicosa-8E,10E,14Z-Trienoyl Coenzyme A <=> Acetyl Coenzyme A + 3-Oxo-10(R)-Hydroxy-Octadeca-6E,8E,12Z-Trienoyl Coenzyme A in the peroxisome. Acetyl Coenzyme A C-Acyltransferase (EC 2.3.1.16), encoded by ACAA1. PMID 7649996.
- H2O + 3-Oxo-10(R)-Hydroxy-Octadeca-6E,8E,12Z-Trienoyl Coenzyme A <=> H+ + CoA + 3-Oxo-10(R)-Hydroxy-Octadeca-6E,8E,12Z-Trienoate in the peroxisome. Palmitoyl Coenzyme A Hydrolase (EC 3.1.2.2), encoded by ACOT8 or ACOT4 or BAAT. PMID 11673457. IT - fixed proton
- CoA + 3,5-Dioxo-12(S)-Hydroxy-Eicosa-8E,10E,14Z-Trienoyl Coenzyme A <=> Acetyl Coenzyme A + 3-Oxo-10(S)-Hydroxy-Octadeca-6E,8E,12Z-Trienoyl Coenzyme A in the peroxisome. Acetyl Coenzyme A C-Acyltransferase (EC 2.3.1.16), encoded by ACAA1. PMID 7649996.
- H2O + 3-Oxo-10(S)-Hydroxy-Octadeca-6E,8E,12Z-Trienoyl Coenzyme A <=> H+ + CoA + 3-Oxo-10(S)-Hydroxy-Octadeca-6E,8E,12Z-Trienoate in the peroxisome. Palmitoyl Coenzyme A Hydrolase (EC 3.1.2.2), encoded by ACOT8 or ACOT4 or BAAT. PMID 11673457. IT - fixed proton
- CoA + 18,20-Dioxo-20 Coenzyme A-Leukotriene B4 <=> Acetyl Coenzyme A + 18 Coenzyme A-18-Oxo-Dinorleukotriene B4 in the peroxisome. Acetyl Coenzyme A C-Acyltransferase (EC 2.3.1.16), encoded by ACAA1. PMID 12054595.
- H2O + 18 Coenzyme A-18-Oxo-Dinorleukotriene B4 <=> H+ + CoA + Omega-Carboxy-Trinor-Leukotriene B4 in the peroxisome. Palmitoyl Coenzyme A Hydrolase (EC 3.1.2.2), encoded by ACOT8 or ACOT4 or BAAT. PMID 11673457. IT - fixed proton

Subsystem: Eicosanoid metabolism